Oxidative Phosphorylation in Bacteroides sp.
Subsystem of Bacteroides sp. 2_1_33B (cgj-tang/MAMBO_MCMC_run), a genome-scale metabolic model of Bacteroides sp.. It holds 12 reactions and 11 genes.
The model file names no subsystems; reactions are grouped by the subsystem or pathway that their identifiers have in BiGG, VMH, KEGG or MetaCyc, so a group may be only a fragment of its pathway.

1. calcium transport via ABC system, EC 3.6.3, 3.6.3.8
   ATP [cytosol] + calcium(2+) [extracellular] + H2O [cytosol] => ADP [cytosol] + calcium(2+) [cytosol] + H+ [cytosol] + phosphate [cytosol]

2. cytochrome oxidase bd (ubiquinol-8: 2 protons), EC 1.10.3.14
   2 H+ [cytosol] + 0.5 O2 [cytosol] + Ubiquinol-8 [cytosol] => H2O [cytosol] + 2 H+ [extracellular] + Ubiquinone-8 [cytosol]
   Genes: 0000000.0.peg.2175 [g195] or (0000000.0.peg.3212 [g196] and 0000000.0.peg.3213 [g197])

3. hydrogenase (ubiquinone-8: 2 protons), EC 1.12.99.6
   Hydrogen [cytosol] + 2 H+ [cytosol] + Ubiquinone-8 [cytosol] => 2 H+ [extracellular] + Ubiquinol-8 [cytosol]
   Genes: 0000000.0.peg.2298 [g394] and 0000000.0.peg.2299 [g395] and 0000000.0.peg.2300 [g396] and 0000000.0.peg.3212 [g196]

4. Hydrogenase (Demethylmenaquinone-8: 2 protons), EC 1.12.99.6
   2-Demethylmenaquinone 8 + Hydrogen => 2-Demethylmenaquinol 8  (cytosol)
   Genes: 0000000.0.peg.2298 [g394] and 0000000.0.peg.2299 [g395]

5. D-lactate dehydrogenase, EC 1.1.2.4
   (R)-lactate + Ubiquinone-8 => pyruvate + Ubiquinol-8  (cytosol)
   Genes: 0000000.0.peg.482 [g254]

6. pyruvate oxidase, EC 1.2.2.2
   H2O + pyruvate + Ubiquinone-8 => acetate + CO2 + Ubiquinol-8  (cytosol)
   Genes: 0000000.0.peg.547 [g569]

7. NADH dehydrogenase (menaquinone-8 & 0 protons), EC 1.6.5.3
   H+ + Menaquinone 8 + NADH => Menaquinol 8 + NAD+  (cytosol)
   Genes: 0000000.0.peg.3879 [g472]

8. NADH dehydrogenase (ubiquinone-8 ), EC 1.6.5.3
   H+ + NADH + Ubiquinone-8 => NAD+ + Ubiquinol-8  (cytosol)
   Genes: 0000000.0.peg.3879 [g472]

9. NADH dehydrogenase (demethylmenaquinone-8 & 0 protons), EC 1.6.5.3
   2-Demethylmenaquinone 8 + H+ + NADH => 2-Demethylmenaquinol 8 + NAD+  (cytosol)
   Genes: 0000000.0.peg.3879 [g472]

10. succinate dehyrdogenase, EC 1.3.99.1
   FADH2 + Ubiquinone-8 <=> FAD + Ubiquinol-8  (cytosol)
   Genes: 0000000.0.peg.2176 [g285] and 0000000.0.peg.2177 [g286]

11. fumarate reductase, EC 1.3.99.1
   Fumarate + Ubiquinol-8 => Ubiquinone-8 + Succinate  (cytosol)

12. succinate dehydrogenase (irreversible), EC 1.3.5.2
   Ubiquinone-8 + Succinate => Fumarate + Ubiquinol-8  (cytosol)
   Genes: 0000000.0.peg.2176 [g285] and 0000000.0.peg.2177 [g286]